Reactions with no subsystem in Zea mays (part 90 of 94)
Subsystem of v1 (niazchebuet/mazie_CH), a genome-scale metabolic model of Zea mays. It holds 2256 reactions and 3193 genes.

- UDP-Alpha-D-Galactose + Beta-D-Galactosyl-Etcetera-Glucosamine ⇌ UDP + Alpha-D-Galactosyl-1,3-Beta-D-Galactosyl-1,4-N-Acetyl-D-Glucosamine in the  Bundle sheath cytosol. UDP-alpha-D-galactose N-acetyllactosamine 3-alpha-D-galactosyltransferase, encoded by LOC100283564 or LOC103637831 or LOC100283564 or LOC103637956 or LOC100283564 or LOC100283552 or LOC100283564 or LOC100285906 or LOC100283564 or LOC100192460 or LOC100283564 or ms8 or LOC100283564 or LOC100274035 or LOC100283564 or LOC100192541 or LOC100283564 or LOC100278279 or LOC100283564 or LOC103629937 or LOC100283564 or LOC100383638 or LOC100283564 or LOC103625798 or LOC100283564 or LOC100273113 or LOC100283564 or LOC100216983 or LOC100283564 or LOC100273262 or LOC100283564 or LOC100281660 or LOC100283564 or LOC100217131 or LOC100283564 or GRMZM2G013079 or LOC100283564 or AC206332.3_FGP005 or LOC100283564 or LOC100282742 or LOC100283564 or LOC100284618 or LOC100283564 or GRMZM2G063688 or LOC100283564 or LOC100285392 or LOC100283564 or LOC100217061 or LOC100283564 or LOC103648223 or LOC100283564 or LOC100280586 or LOC100283564 or LOC100283067 or LOC100283564 or LOC103644199 or LOC100283564 or LOC100192098 or LOC103637831 or LOC103637956 or LOC103637831 or LOC100283552 or LOC103637831 or LOC100285906 or LOC103637831 or LOC100192460 or LOC103637831 or ms8 or LOC103637831 or LOC100274035 or LOC103637831 or LOC100192541 or LOC103637831 or LOC100278279 or LOC103637831 or LOC103629937 or LOC103637831 or LOC100383638 or LOC103637831 or LOC103625798 or LOC103637831 or LOC100273113 or LOC103637831 or LOC100216983 or LOC103637831 or LOC100273262 or LOC103637831 or LOC100281660 or LOC103637831 or LOC100217131 or LOC103637831 or GRMZM2G013079 or LOC103637831 or AC206332.3_FGP005 or LOC103637831 or LOC100282742 or LOC103637831 or LOC100284618 or LOC103637831 or GRMZM2G063688 or LOC103637831 or LOC100285392 or LOC103637831 or LOC100217061 or LOC103637831 or LOC103648223 or LOC103637831 or LOC100280586 or LOC103637831 or LOC100283067 or LOC103637831 or LOC103644199 or LOC103637831 or LOC100192098 or LOC103637956 or LOC100283552 or LOC103637956 or LOC100285906 or LOC103637956 or LOC100192460 or LOC103637956 or ms8 or LOC103637956 or LOC100274035 or LOC103637956 or LOC100192541 or LOC103637956 or LOC100278279 or LOC103637956 or LOC103629937 or LOC103637956 or LOC100383638 or LOC103637956 or LOC103625798 or LOC103637956 or LOC100273113 or LOC103637956 or LOC100216983 or LOC103637956 or LOC100273262 or LOC103637956 or LOC100281660 or LOC103637956 or LOC100217131 or LOC103637956 or GRMZM2G013079 or LOC103637956 or AC206332.3_FGP005 or LOC103637956 or LOC100282742 or LOC103637956 or LOC100284618 or LOC103637956 or GRMZM2G063688 or LOC103637956 or LOC100285392 or LOC103637956 or LOC100217061 or LOC103637956 or LOC103648223 or LOC103637956 or LOC100280586 or LOC103637956 or LOC100283067 or LOC103637956 or LOC103644199 or LOC103637956 or LOC100192098 or LOC100283552 or LOC100285906 or LOC100283552 or LOC100192460 or LOC100283552 or ms8 or LOC100283552 or LOC100274035 or LOC100283552 or LOC100192541 or LOC100283552 or LOC100278279 or LOC100283552 or LOC103629937 or LOC100283552 or LOC100383638 or LOC100283552 or LOC103625798 or LOC100283552 or LOC100273113 or LOC100283552 or LOC100216983 or LOC100283552 or LOC100273262 or LOC100283552 or LOC100281660 or LOC100283552 or LOC100217131 or LOC100283552 or GRMZM2G013079 or LOC100283552 or AC206332.3_FGP005 or LOC100283552 or LOC100282742 or LOC100283552 or LOC100284618 or LOC100283552 or GRMZM2G063688 or LOC100283552 or LOC100285392 or LOC100283552 or LOC100217061 or LOC100283552 or LOC103648223 or LOC100283552 or LOC100280586 or LOC100283552 or LOC100283067 or LOC100283552 or LOC103644199 or LOC100283552 or LOC100192098 or LOC100285906 or LOC100192460 or LOC100285906 or ms8 or LOC100285906 or LOC100274035 or LOC100285906 or LOC100192541 or LOC100285906 or LOC100278279 or LOC100285906 or LOC103629937 or LOC100285906 or LOC100383638 or LOC100285906 or LOC103625798 or LOC100285906 or LOC100273113 or LOC100285906 or LOC100216983 or LOC100285906 or LOC100273262 or LOC100285906 or LOC100281660 or LOC100285906 or LOC100217131 or LOC100285906 or GRMZM2G013079 or LOC100285906 or AC206332.3_FGP005 or LOC100285906 or LOC100282742 or LOC100285906 or LOC100284618 or LOC100285906 or GRMZM2G063688 or LOC100285906 or LOC100285392 or LOC100285906 or LOC100217061 or LOC100285906 or LOC103648223 or LOC100285906 or LOC100280586 or LOC100285906 or LOC100283067 or LOC100285906 or LOC103644199 or LOC100285906 or LOC100192098 or LOC100192460 or ms8 or LOC100192460 or LOC100274035 or LOC100192460 or LOC100192541 or LOC100192460 or LOC100278279 or LOC100192460 or LOC103629937 or LOC100192460 or LOC100383638 or LOC100192460 or LOC103625798 or LOC100192460 or LOC100273113 or LOC100192460 or LOC100216983 or LOC100192460 or LOC100273262 or LOC100192460 or LOC100281660 or LOC100192460 or LOC100217131 or LOC100192460 or GRMZM2G013079 or LOC100192460 or AC206332.3_FGP005 or LOC100192460 or LOC100282742 or LOC100192460 or LOC100284618 or LOC100192460 or GRMZM2G063688 or LOC100192460 or LOC100285392 or LOC100192460 or LOC100217061 or LOC100192460 or LOC103648223 or LOC100192460 or LOC100280586 or LOC100192460 or LOC100283067 or LOC100192460 or LOC103644199 or LOC100192460 or LOC100192098 or ms8 or LOC100274035 or ms8 or LOC100192541 or ms8 or LOC100278279 or ms8 or LOC103629937 or ms8 or LOC100383638 or ms8 or LOC103625798 or ms8 or LOC100273113 or ms8 or LOC100216983 or ms8 or LOC100273262 or ms8 or LOC100281660 or ms8 or LOC100217131 or ms8 or GRMZM2G013079 or ms8 or AC206332.3_FGP005 or ms8 or LOC100282742 or ms8 or LOC100284618 or ms8 or GRMZM2G063688 or ms8 or LOC100285392 or ms8 or LOC100217061 or ms8 or LOC103648223 or ms8 or LOC100280586 or ms8 or LOC100283067 or ms8 or LOC103644199 or ms8 or LOC100192098 or LOC100274035 or LOC100192541 or LOC100274035 or LOC100278279 or LOC100274035 or LOC103629937 or LOC100274035 or LOC100383638 or LOC100274035 or LOC103625798 or LOC100274035 or LOC100273113 or LOC100274035 or LOC100216983 or LOC100274035 or LOC100273262 or LOC100274035 or LOC100281660 or LOC100274035 or LOC100217131 or LOC100274035 or GRMZM2G013079 or LOC100274035 or AC206332.3_FGP005 or LOC100274035 or LOC100282742 or LOC100274035 or LOC100284618 or LOC100274035 or GRMZM2G063688 or LOC100274035 or LOC100285392 or LOC100274035 or LOC100217061 or LOC100274035 or LOC103648223 or LOC100274035 or LOC100280586 or LOC100274035 or LOC100283067 or LOC100274035 or LOC103644199 or LOC100274035 or LOC100192098 or LOC100192541 or LOC100278279 or LOC100192541 or LOC103629937 or LOC100192541 or LOC100383638 or LOC100192541 or LOC103625798 or LOC100192541 or LOC100273113 or LOC100192541 or LOC100216983 or LOC100192541 or LOC100273262 or LOC100192541 or LOC100281660 or LOC100192541 or LOC100217131 or LOC100192541 or GRMZM2G013079 or LOC100192541 or AC206332.3_FGP005 or LOC100192541 or LOC100282742 or LOC100192541 or LOC100284618 or LOC100192541 or GRMZM2G063688 or LOC100192541 or LOC100285392 or LOC100192541 or LOC100217061 or LOC100192541 or LOC103648223 or LOC100192541 or LOC100280586 or LOC100192541 or LOC100283067 or LOC100192541 or LOC103644199 or LOC100192541 or LOC100192098 or LOC100278279 or LOC103629937 or LOC100278279 or LOC100383638 or LOC100278279 or LOC103625798 or LOC100278279 or LOC100273113 or LOC100278279 or LOC100216983 or LOC100278279 or LOC100273262 or LOC100278279 or LOC100281660 or LOC100278279 or LOC100217131 or LOC100278279 or GRMZM2G013079 or LOC100278279 or AC206332.3_FGP005 or LOC100278279 or LOC100282742 or LOC100278279 or LOC100284618 or LOC100278279 or GRMZM2G063688 or LOC100278279 or LOC100285392 or LOC100278279 or LOC100217061 or LOC100278279 or LOC103648223 or LOC100278279 or LOC100280586 or LOC100278279 or LOC100283067 or LOC100278279 or LOC103644199 or LOC100278279 or LOC100192098 or LOC103629937 or LOC100383638 or LOC103629937 or LOC103625798 or LOC103629937 or LOC100273113 or LOC103629937 or LOC100216983 or LOC103629937 or LOC100273262 or LOC103629937 or LOC100281660 or LOC103629937 or LOC100217131 or LOC103629937 or GRMZM2G013079 or LOC103629937 or AC206332.3_FGP005 or LOC103629937 or LOC100282742 or LOC103629937 or LOC100284618 or LOC103629937 or GRMZM2G063688 or LOC103629937 or LOC100285392 or LOC103629937 or LOC100217061 or LOC103629937 or LOC103648223 or LOC103629937 or LOC100280586 or LOC103629937 or LOC100283067 or LOC103629937 or LOC103644199 or LOC103629937 or LOC100192098 or LOC100383638 or LOC103625798 or LOC100383638 or LOC100273113 or LOC100383638 or LOC100216983 or LOC100383638 or LOC100273262 or LOC100383638 or LOC100281660 or LOC100383638 or LOC100217131 or LOC100383638 or GRMZM2G013079 or LOC100383638 or AC206332.3_FGP005 or LOC100383638 or LOC100282742 or LOC100383638 or LOC100284618 or LOC100383638 or GRMZM2G063688 or LOC100383638 or LOC100285392 or LOC100383638 or LOC100217061 or LOC100383638 or LOC103648223 or LOC100383638 or LOC100280586 or LOC100383638 or LOC100283067 or LOC100383638 or LOC103644199 or LOC100383638 or LOC100192098 or LOC103625798 or LOC100273113 or LOC103625798 or LOC100216983 or LOC103625798 or LOC100273262 or LOC103625798 or LOC100281660 or LOC103625798 or LOC100217131 or LOC103625798 or GRMZM2G013079 or LOC103625798 or AC206332.3_FGP005 or LOC103625798 or LOC100282742 or LOC103625798 or LOC100284618 or LOC103625798 or GRMZM2G063688 or LOC103625798 or LOC100285392 or LOC103625798 or LOC100217061 or LOC103625798 or LOC103648223 or LOC103625798 or LOC100280586 or LOC103625798 or LOC100283067 or LOC103625798 or LOC103644199 or LOC103625798 or LOC100192098 or LOC100273113 or LOC100216983 or LOC100273113 or LOC100273262 or LOC100273113 or LOC100281660 or LOC100273113 or LOC100217131 or LOC100273113 or GRMZM2G013079 or LOC100273113 or AC206332.3_FGP005 or LOC100273113 or LOC100282742 or LOC100273113 or LOC100284618 or LOC100273113 or GRMZM2G063688 or LOC100273113 or LOC100285392 or LOC100273113 or LOC100217061 or LOC100273113 or LOC103648223 or LOC100273113 or LOC100280586 or LOC100273113 or LOC100283067 or LOC100273113 or LOC103644199 or LOC100273113 or LOC100192098 or LOC100216983 or LOC100273262 or LOC100216983 or LOC100281660 or LOC100216983 or LOC100217131 or LOC100216983 or GRMZM2G013079 or LOC100216983 or AC206332.3_FGP005 or LOC100216983 or LOC100282742 or LOC100216983 or LOC100284618 or LOC100216983 or GRMZM2G063688 or LOC100216983 or LOC100285392 or LOC100216983 or LOC100217061 or LOC100216983 or LOC103648223 or LOC100216983 or LOC100280586 or LOC100216983 or LOC100283067 or LOC100216983 or LOC103644199 or LOC100216983 or LOC100192098 or LOC100273262 or LOC100281660 or LOC100273262 or LOC100217131 or LOC100273262 or GRMZM2G013079 or LOC100273262 or AC206332.3_FGP005 or LOC100273262 or LOC100282742 or LOC100273262 or LOC100284618 or LOC100273262 or GRMZM2G063688 or LOC100273262 or LOC100285392 or LOC100273262 or LOC100217061 or LOC100273262 or LOC103648223 or LOC100273262 or LOC100280586 or LOC100273262 or LOC100283067 or LOC100273262 or LOC103644199 or LOC100273262 or LOC100192098 or LOC100281660 or LOC100217131 or LOC100281660 or GRMZM2G013079 or LOC100281660 or AC206332.3_FGP005 or LOC100281660 or LOC100282742 or LOC100281660 or LOC100284618 or LOC100281660 or GRMZM2G063688 or LOC100281660 or LOC100285392 or LOC100281660 or LOC100217061 or LOC100281660 or LOC103648223 or LOC100281660 or LOC100280586 or LOC100281660 or LOC100283067 or LOC100281660 or LOC103644199 or LOC100281660 or LOC100192098 or LOC100217131 or GRMZM2G013079 or LOC100217131 or AC206332.3_FGP005 or LOC100217131 or LOC100282742 or LOC100217131 or LOC100284618 or LOC100217131 or GRMZM2G063688 or LOC100217131 or LOC100285392 or LOC100217131 or LOC100217061 or LOC100217131 or LOC103648223 or LOC100217131 or LOC100280586 or LOC100217131 or LOC100283067 or LOC100217131 or LOC103644199 or LOC100217131 or LOC100192098 or GRMZM2G013079 or AC206332.3_FGP005 or GRMZM2G013079 or LOC100282742 or GRMZM2G013079 or LOC100284618 or GRMZM2G013079 or GRMZM2G063688 or GRMZM2G013079 or LOC100285392 or GRMZM2G013079 or LOC100217061 or GRMZM2G013079 or LOC103648223 or GRMZM2G013079 or LOC100280586 or GRMZM2G013079 or LOC100283067 or GRMZM2G013079 or LOC103644199 or GRMZM2G013079 or LOC100192098 or AC206332.3_FGP005 or LOC100282742 or AC206332.3_FGP005 or LOC100284618 or AC206332.3_FGP005 or GRMZM2G063688 or AC206332.3_FGP005 or LOC100285392 or AC206332.3_FGP005 or LOC100217061 or AC206332.3_FGP005 or LOC103648223 or AC206332.3_FGP005 or LOC100280586 or AC206332.3_FGP005 or LOC100283067 or AC206332.3_FGP005 or LOC103644199 or AC206332.3_FGP005 or LOC100192098 or LOC100282742 or LOC100284618 or LOC100282742 or GRMZM2G063688 or LOC100282742 or LOC100285392 or LOC100282742 or LOC100217061 or LOC100282742 or LOC103648223 or LOC100282742 or LOC100280586 or LOC100282742 or LOC100283067 or LOC100282742 or LOC103644199 or LOC100282742 or LOC100192098 or LOC100284618 or GRMZM2G063688 or LOC100284618 or LOC100285392 or LOC100284618 or LOC100217061 or LOC100284618 or LOC103648223 or LOC100284618 or LOC100280586 or LOC100284618 or LOC100283067 or LOC100284618 or LOC103644199 or LOC100284618 or LOC100192098 or GRMZM2G063688 or LOC100285392 or GRMZM2G063688 or LOC100217061 or GRMZM2G063688 or LOC103648223 or GRMZM2G063688 or LOC100280586 or GRMZM2G063688 or LOC100283067 or GRMZM2G063688 or LOC103644199 or GRMZM2G063688 or LOC100192098 or LOC100285392 or LOC100217061 or LOC100285392 or LOC103648223 or LOC100285392 or LOC100280586 or LOC100285392 or LOC100283067 or LOC100285392 or LOC103644199 or LOC100285392 or LOC100192098 or LOC100217061 or LOC103648223 or LOC100217061 or LOC100280586 or LOC100217061 or LOC100283067 or LOC100217061 or LOC103644199 or LOC100217061 or LOC100192098 or LOC103648223 or LOC100280586 or LOC103648223 or LOC100283067 or LOC103648223 or LOC103644199 or LOC103648223 or LOC100192098 or LOC100280586 or LOC100283067 or LOC100280586 or LOC103644199 or LOC100280586 or LOC100192098 or LOC100283067 or LOC103644199 or LOC100283067 or LOC100192098 or LOC103644199 or LOC100192098.
- UDP-Alpha-D-Galactose + Beta-D-Galactosyl-Etcetera-Glucosamine ⇌ UDP + Alpha-D-Galactosyl-1,3-Beta-D-Galactosyl-1,4-N-Acetyl-D-Glucosamine in the  Mesophyll cytosol. UDP-alpha-D-galactose N-acetyllactosamine 3-alpha-D-galactosyltransferase, encoded by LOC100283564 or LOC103637831 or LOC100283564 or LOC103637956 or LOC100283564 or LOC100283552 or LOC100283564 or LOC100285906 or LOC100283564 or LOC100192460 or LOC100283564 or ms8 or LOC100283564 or LOC100274035 or LOC100283564 or LOC100192541 or LOC100283564 or LOC100278279 or LOC100283564 or LOC103629937 or LOC100283564 or LOC100383638 or LOC100283564 or LOC103625798 or LOC100283564 or LOC100273113 or LOC100283564 or LOC100216983 or LOC100283564 or LOC100273262 or LOC100283564 or LOC100281660 or LOC100283564 or LOC100217131 or LOC100283564 or GRMZM2G013079 or LOC100283564 or AC206332.3_FGP005 or LOC100283564 or LOC100282742 or LOC100283564 or LOC100284618 or LOC100283564 or GRMZM2G063688 or LOC100283564 or LOC100285392 or LOC100283564 or LOC100217061 or LOC100283564 or LOC103648223 or LOC100283564 or LOC100280586 or LOC100283564 or LOC100283067 or LOC100283564 or LOC103644199 or LOC100283564 or LOC100192098 or LOC103637831 or LOC103637956 or LOC103637831 or LOC100283552 or LOC103637831 or LOC100285906 or LOC103637831 or LOC100192460 or LOC103637831 or ms8 or LOC103637831 or LOC100274035 or LOC103637831 or LOC100192541 or LOC103637831 or LOC100278279 or LOC103637831 or LOC103629937 or LOC103637831 or LOC100383638 or LOC103637831 or LOC103625798 or LOC103637831 or LOC100273113 or LOC103637831 or LOC100216983 or LOC103637831 or LOC100273262 or LOC103637831 or LOC100281660 or LOC103637831 or LOC100217131 or LOC103637831 or GRMZM2G013079 or LOC103637831 or AC206332.3_FGP005 or LOC103637831 or LOC100282742 or LOC103637831 or LOC100284618 or LOC103637831 or GRMZM2G063688 or LOC103637831 or LOC100285392 or LOC103637831 or LOC100217061 or LOC103637831 or LOC103648223 or LOC103637831 or LOC100280586 or LOC103637831 or LOC100283067 or LOC103637831 or LOC103644199 or LOC103637831 or LOC100192098 or LOC103637956 or LOC100283552 or LOC103637956 or LOC100285906 or LOC103637956 or LOC100192460 or LOC103637956 or ms8 or LOC103637956 or LOC100274035 or LOC103637956 or LOC100192541 or LOC103637956 or LOC100278279 or LOC103637956 or LOC103629937 or LOC103637956 or LOC100383638 or LOC103637956 or LOC103625798 or LOC103637956 or LOC100273113 or LOC103637956 or LOC100216983 or LOC103637956 or LOC100273262 or LOC103637956 or LOC100281660 or LOC103637956 or LOC100217131 or LOC103637956 or GRMZM2G013079 or LOC103637956 or AC206332.3_FGP005 or LOC103637956 or LOC100282742 or LOC103637956 or LOC100284618 or LOC103637956 or GRMZM2G063688 or LOC103637956 or LOC100285392 or LOC103637956 or LOC100217061 or LOC103637956 or LOC103648223 or LOC103637956 or LOC100280586 or LOC103637956 or LOC100283067 or LOC103637956 or LOC103644199 or LOC103637956 or LOC100192098 or LOC100283552 or LOC100285906 or LOC100283552 or LOC100192460 or LOC100283552 or ms8 or LOC100283552 or LOC100274035 or LOC100283552 or LOC100192541 or LOC100283552 or LOC100278279 or LOC100283552 or LOC103629937 or LOC100283552 or LOC100383638 or LOC100283552 or LOC103625798 or LOC100283552 or LOC100273113 or LOC100283552 or LOC100216983 or LOC100283552 or LOC100273262 or LOC100283552 or LOC100281660 or LOC100283552 or LOC100217131 or LOC100283552 or GRMZM2G013079 or LOC100283552 or AC206332.3_FGP005 or LOC100283552 or LOC100282742 or LOC100283552 or LOC100284618 or LOC100283552 or GRMZM2G063688 or LOC100283552 or LOC100285392 or LOC100283552 or LOC100217061 or LOC100283552 or LOC103648223 or LOC100283552 or LOC100280586 or LOC100283552 or LOC100283067 or LOC100283552 or LOC103644199 or LOC100283552 or LOC100192098 or LOC100285906 or LOC100192460 or LOC100285906 or ms8 or LOC100285906 or LOC100274035 or LOC100285906 or LOC100192541 or LOC100285906 or LOC100278279 or LOC100285906 or LOC103629937 or LOC100285906 or LOC100383638 or LOC100285906 or LOC103625798 or LOC100285906 or LOC100273113 or LOC100285906 or LOC100216983 or LOC100285906 or LOC100273262 or LOC100285906 or LOC100281660 or LOC100285906 or LOC100217131 or LOC100285906 or GRMZM2G013079 or LOC100285906 or AC206332.3_FGP005 or LOC100285906 or LOC100282742 or LOC100285906 or LOC100284618 or LOC100285906 or GRMZM2G063688 or LOC100285906 or LOC100285392 or LOC100285906 or LOC100217061 or LOC100285906 or LOC103648223 or LOC100285906 or LOC100280586 or LOC100285906 or LOC100283067 or LOC100285906 or LOC103644199 or LOC100285906 or LOC100192098 or LOC100192460 or ms8 or LOC100192460 or LOC100274035 or LOC100192460 or LOC100192541 or LOC100192460 or LOC100278279 or LOC100192460 or LOC103629937 or LOC100192460 or LOC100383638 or LOC100192460 or LOC103625798 or LOC100192460 or LOC100273113 or LOC100192460 or LOC100216983 or LOC100192460 or LOC100273262 or LOC100192460 or LOC100281660 or LOC100192460 or LOC100217131 or LOC100192460 or GRMZM2G013079 or LOC100192460 or AC206332.3_FGP005 or LOC100192460 or LOC100282742 or LOC100192460 or LOC100284618 or LOC100192460 or GRMZM2G063688 or LOC100192460 or LOC100285392 or LOC100192460 or LOC100217061 or LOC100192460 or LOC103648223 or LOC100192460 or LOC100280586 or LOC100192460 or LOC100283067 or LOC100192460 or LOC103644199 or LOC100192460 or LOC100192098 or ms8 or LOC100274035 or ms8 or LOC100192541 or ms8 or LOC100278279 or ms8 or LOC103629937 or ms8 or LOC100383638 or ms8 or LOC103625798 or ms8 or LOC100273113 or ms8 or LOC100216983 or ms8 or LOC100273262 or ms8 or LOC100281660 or ms8 or LOC100217131 or ms8 or GRMZM2G013079 or ms8 or AC206332.3_FGP005 or ms8 or LOC100282742 or ms8 or LOC100284618 or ms8 or GRMZM2G063688 or ms8 or LOC100285392 or ms8 or LOC100217061 or ms8 or LOC103648223 or ms8 or LOC100280586 or ms8 or LOC100283067 or ms8 or LOC103644199 or ms8 or LOC100192098 or LOC100274035 or LOC100192541 or LOC100274035 or LOC100278279 or LOC100274035 or LOC103629937 or LOC100274035 or LOC100383638 or LOC100274035 or LOC103625798 or LOC100274035 or LOC100273113 or LOC100274035 or LOC100216983 or LOC100274035 or LOC100273262 or LOC100274035 or LOC100281660 or LOC100274035 or LOC100217131 or LOC100274035 or GRMZM2G013079 or LOC100274035 or AC206332.3_FGP005 or LOC100274035 or LOC100282742 or LOC100274035 or LOC100284618 or LOC100274035 or GRMZM2G063688 or LOC100274035 or LOC100285392 or LOC100274035 or LOC100217061 or LOC100274035 or LOC103648223 or LOC100274035 or LOC100280586 or LOC100274035 or LOC100283067 or LOC100274035 or LOC103644199 or LOC100274035 or LOC100192098 or LOC100192541 or LOC100278279 or LOC100192541 or LOC103629937 or LOC100192541 or LOC100383638 or LOC100192541 or LOC103625798 or LOC100192541 or LOC100273113 or LOC100192541 or LOC100216983 or LOC100192541 or LOC100273262 or LOC100192541 or LOC100281660 or LOC100192541 or LOC100217131 or LOC100192541 or GRMZM2G013079 or LOC100192541 or AC206332.3_FGP005 or LOC100192541 or LOC100282742 or LOC100192541 or LOC100284618 or LOC100192541 or GRMZM2G063688 or LOC100192541 or LOC100285392 or LOC100192541 or LOC100217061 or LOC100192541 or LOC103648223 or LOC100192541 or LOC100280586 or LOC100192541 or LOC100283067 or LOC100192541 or LOC103644199 or LOC100192541 or LOC100192098 or LOC100278279 or LOC103629937 or LOC100278279 or LOC100383638 or LOC100278279 or LOC103625798 or LOC100278279 or LOC100273113 or LOC100278279 or LOC100216983 or LOC100278279 or LOC100273262 or LOC100278279 or LOC100281660 or LOC100278279 or LOC100217131 or LOC100278279 or GRMZM2G013079 or LOC100278279 or AC206332.3_FGP005 or LOC100278279 or LOC100282742 or LOC100278279 or LOC100284618 or LOC100278279 or GRMZM2G063688 or LOC100278279 or LOC100285392 or LOC100278279 or LOC100217061 or LOC100278279 or LOC103648223 or LOC100278279 or LOC100280586 or LOC100278279 or LOC100283067 or LOC100278279 or LOC103644199 or LOC100278279 or LOC100192098 or LOC103629937 or LOC100383638 or LOC103629937 or LOC103625798 or LOC103629937 or LOC100273113 or LOC103629937 or LOC100216983 or LOC103629937 or LOC100273262 or LOC103629937 or LOC100281660 or LOC103629937 or LOC100217131 or LOC103629937 or GRMZM2G013079 or LOC103629937 or AC206332.3_FGP005 or LOC103629937 or LOC100282742 or LOC103629937 or LOC100284618 or LOC103629937 or GRMZM2G063688 or LOC103629937 or LOC100285392 or LOC103629937 or LOC100217061 or LOC103629937 or LOC103648223 or LOC103629937 or LOC100280586 or LOC103629937 or LOC100283067 or LOC103629937 or LOC103644199 or LOC103629937 or LOC100192098 or LOC100383638 or LOC103625798 or LOC100383638 or LOC100273113 or LOC100383638 or LOC100216983 or LOC100383638 or LOC100273262 or LOC100383638 or LOC100281660 or LOC100383638 or LOC100217131 or LOC100383638 or GRMZM2G013079 or LOC100383638 or AC206332.3_FGP005 or LOC100383638 or LOC100282742 or LOC100383638 or LOC100284618 or LOC100383638 or GRMZM2G063688 or LOC100383638 or LOC100285392 or LOC100383638 or LOC100217061 or LOC100383638 or LOC103648223 or LOC100383638 or LOC100280586 or LOC100383638 or LOC100283067 or LOC100383638 or LOC103644199 or LOC100383638 or LOC100192098 or LOC103625798 or LOC100273113 or LOC103625798 or LOC100216983 or LOC103625798 or LOC100273262 or LOC103625798 or LOC100281660 or LOC103625798 or LOC100217131 or LOC103625798 or GRMZM2G013079 or LOC103625798 or AC206332.3_FGP005 or LOC103625798 or LOC100282742 or LOC103625798 or LOC100284618 or LOC103625798 or GRMZM2G063688 or LOC103625798 or LOC100285392 or LOC103625798 or LOC100217061 or LOC103625798 or LOC103648223 or LOC103625798 or LOC100280586 or LOC103625798 or LOC100283067 or LOC103625798 or LOC103644199 or LOC103625798 or LOC100192098 or LOC100273113 or LOC100216983 or LOC100273113 or LOC100273262 or LOC100273113 or LOC100281660 or LOC100273113 or LOC100217131 or LOC100273113 or GRMZM2G013079 or LOC100273113 or AC206332.3_FGP005 or LOC100273113 or LOC100282742 or LOC100273113 or LOC100284618 or LOC100273113 or GRMZM2G063688 or LOC100273113 or LOC100285392 or LOC100273113 or LOC100217061 or LOC100273113 or LOC103648223 or LOC100273113 or LOC100280586 or LOC100273113 or LOC100283067 or LOC100273113 or LOC103644199 or LOC100273113 or LOC100192098 or LOC100216983 or LOC100273262 or LOC100216983 or LOC100281660 or LOC100216983 or LOC100217131 or LOC100216983 or GRMZM2G013079 or LOC100216983 or AC206332.3_FGP005 or LOC100216983 or LOC100282742 or LOC100216983 or LOC100284618 or LOC100216983 or GRMZM2G063688 or LOC100216983 or LOC100285392 or LOC100216983 or LOC100217061 or LOC100216983 or LOC103648223 or LOC100216983 or LOC100280586 or LOC100216983 or LOC100283067 or LOC100216983 or LOC103644199 or LOC100216983 or LOC100192098 or LOC100273262 or LOC100281660 or LOC100273262 or LOC100217131 or LOC100273262 or GRMZM2G013079 or LOC100273262 or AC206332.3_FGP005 or LOC100273262 or LOC100282742 or LOC100273262 or LOC100284618 or LOC100273262 or GRMZM2G063688 or LOC100273262 or LOC100285392 or LOC100273262 or LOC100217061 or LOC100273262 or LOC103648223 or LOC100273262 or LOC100280586 or LOC100273262 or LOC100283067 or LOC100273262 or LOC103644199 or LOC100273262 or LOC100192098 or LOC100281660 or LOC100217131 or LOC100281660 or GRMZM2G013079 or LOC100281660 or AC206332.3_FGP005 or LOC100281660 or LOC100282742 or LOC100281660 or LOC100284618 or LOC100281660 or GRMZM2G063688 or LOC100281660 or LOC100285392 or LOC100281660 or LOC100217061 or LOC100281660 or LOC103648223 or LOC100281660 or LOC100280586 or LOC100281660 or LOC100283067 or LOC100281660 or LOC103644199 or LOC100281660 or LOC100192098 or LOC100217131 or GRMZM2G013079 or LOC100217131 or AC206332.3_FGP005 or LOC100217131 or LOC100282742 or LOC100217131 or LOC100284618 or LOC100217131 or GRMZM2G063688 or LOC100217131 or LOC100285392 or LOC100217131 or LOC100217061 or LOC100217131 or LOC103648223 or LOC100217131 or LOC100280586 or LOC100217131 or LOC100283067 or LOC100217131 or LOC103644199 or LOC100217131 or LOC100192098 or GRMZM2G013079 or AC206332.3_FGP005 or GRMZM2G013079 or LOC100282742 or GRMZM2G013079 or LOC100284618 or GRMZM2G013079 or GRMZM2G063688 or GRMZM2G013079 or LOC100285392 or GRMZM2G013079 or LOC100217061 or GRMZM2G013079 or LOC103648223 or GRMZM2G013079 or LOC100280586 or GRMZM2G013079 or LOC100283067 or GRMZM2G013079 or LOC103644199 or GRMZM2G013079 or LOC100192098 or AC206332.3_FGP005 or LOC100282742 or AC206332.3_FGP005 or LOC100284618 or AC206332.3_FGP005 or GRMZM2G063688 or AC206332.3_FGP005 or LOC100285392 or AC206332.3_FGP005 or LOC100217061 or AC206332.3_FGP005 or LOC103648223 or AC206332.3_FGP005 or LOC100280586 or AC206332.3_FGP005 or LOC100283067 or AC206332.3_FGP005 or LOC103644199 or AC206332.3_FGP005 or LOC100192098 or LOC100282742 or LOC100284618 or LOC100282742 or GRMZM2G063688 or LOC100282742 or LOC100285392 or LOC100282742 or LOC100217061 or LOC100282742 or LOC103648223 or LOC100282742 or LOC100280586 or LOC100282742 or LOC100283067 or LOC100282742 or LOC103644199 or LOC100282742 or LOC100192098 or LOC100284618 or GRMZM2G063688 or LOC100284618 or LOC100285392 or LOC100284618 or LOC100217061 or LOC100284618 or LOC103648223 or LOC100284618 or LOC100280586 or LOC100284618 or LOC100283067 or LOC100284618 or LOC103644199 or LOC100284618 or LOC100192098 or GRMZM2G063688 or LOC100285392 or GRMZM2G063688 or LOC100217061 or GRMZM2G063688 or LOC103648223 or GRMZM2G063688 or LOC100280586 or GRMZM2G063688 or LOC100283067 or GRMZM2G063688 or LOC103644199 or GRMZM2G063688 or LOC100192098 or LOC100285392 or LOC100217061 or LOC100285392 or LOC103648223 or LOC100285392 or LOC100280586 or LOC100285392 or LOC100283067 or LOC100285392 or LOC103644199 or LOC100285392 or LOC100192098 or LOC100217061 or LOC103648223 or LOC100217061 or LOC100280586 or LOC100217061 or LOC100283067 or LOC100217061 or LOC103644199 or LOC100217061 or LOC100192098 or LOC103648223 or LOC100280586 or LOC103648223 or LOC100283067 or LOC103648223 or LOC103644199 or LOC103648223 or LOC100192098 or LOC100280586 or LOC100283067 or LOC100280586 or LOC103644199 or LOC100280586 or LOC100192098 or LOC100283067 or LOC103644199 or LOC100283067 or LOC100192098 or LOC103644199 or LOC100192098.
- Propanoyl-CoA + Chenodeoxycholoyl-CoA → CoA + 3Alpha,7Alpha-Dihydroxy-5Beta-Cholestanoyl-CoA in the  Bundle Sheath Peroxisome. Propanoyl-CoA:acetyl-CoA C-acyltransferase, encoded by GRMZM2G062029.
- FAD + 3Alpha,7Alpha-Dihydroxy-5Beta-Cholestanoyl-CoA → FADH2 + 3Alpha,7Alpha-Dihydroxy-5Beta-Cholest-24-Enoyl-CoA in the  Bundle sheath cytosol. rxn03129, encoded by LOC100283443.
- FAD + 3Alpha,7Alpha-Dihydroxy-5Beta-Cholestanoyl-CoA → FADH2 + 3Alpha,7Alpha-Dihydroxy-5Beta-Cholest-24-Enoyl-CoA in the  Mesophyll cytosol. rxn03129, encoded by LOC100283443.
- FAD + 3Alpha,7Alpha,12Alpha-Trihydroxy-5Beta-Cholestanoyl-CoA → FADH2 + 3Alpha,7Alpha,12Alpha-Trihydroxy-5Beta-Cholest-24-Enoyl-CoA in the  Bundle sheath cytosol. rxn03148, encoded by LOC100283443.
- FAD + 3Alpha,7Alpha,12Alpha-Trihydroxy-5Beta-Cholestanoyl-CoA → FADH2 + 3Alpha,7Alpha,12Alpha-Trihydroxy-5Beta-Cholest-24-Enoyl-CoA in the  Mesophyll cytosol. rxn03148, encoded by LOC100283443.
- UDP-N-Acetyl-Alpha-D-Glucosamine + Alpha-D-Mannosyl-1,6-(N-Acetyl-Beta-D-Glucosaminyl-1,2-Alpha-D-Mannosyl-1,3)-Beta-D-Mannosyl-R ⇌ UDP + Acetyl-Glucosaminyl-Etcetera-Mannosyl-R in the  Bundle sheath cytosol. UDP-N-acetyl-D-glucosamine glycoprotein (N-acetyl-D-glucosamine to alpha-D-mannosyl-1,6-(R1)-beta-D-mannosyl-R2) beta-1,2-N-acetyl-D-glucosaminyltransferase, encoded by LOC100381400.
- UDP-N-Acetyl-Alpha-D-Glucosamine + Alpha-D-Mannosyl-1,6-(N-Acetyl-Beta-D-Glucosaminyl-1,2-Alpha-D-Mannosyl-1,3)-Beta-D-Mannosyl-R ⇌ UDP + Acetyl-Glucosaminyl-Etcetera-Mannosyl-R in the  Mesophyll cytosol. UDP-N-acetyl-D-glucosamine glycoprotein (N-acetyl-D-glucosamine to alpha-D-mannosyl-1,6-(R1)-beta-D-mannosyl-R2) beta-1,2-N-acetyl-D-glucosaminyltransferase, encoded by LOC100381400.
- Beta-D-Galactosyl-(1-4)-N-Acetyl-Beta-D-Glucosaminyl-(1-3)-Beta-D-Galactosyl-(1-4)-Beta-D-Glucosyl-(1-1)-Ceramide + CMP-N-Acetyl-Neuraminate ⇌ CMP + Acetylneuraminyl-23-Beta-D-Galactosyl-Et in the  Bundle sheath cytosol. CMP-N-acetylneuraminate neolactotetraosylceramide alpha-2,3-sialyltransferase, encoded by LOC107546775 or LOC100285513 or LOC107546775 or LOC732744 or LOC107546775 or LOC732745 or LOC107546775 or LOC103646246 or LOC107546775 or LOC100382551 or LOC100285513 or LOC732744 or LOC100285513 or LOC732745 or LOC100285513 or LOC103646246 or LOC100285513 or LOC100382551 or LOC732744 or LOC732745 or LOC732744 or LOC103646246 or LOC732744 or LOC100382551 or LOC732745 or LOC103646246 or LOC732745 or LOC100382551 or LOC103646246 or LOC100382551.
- Beta-D-Galactosyl-(1-4)-N-Acetyl-Beta-D-Glucosaminyl-(1-3)-Beta-D-Galactosyl-(1-4)-Beta-D-Glucosyl-(1-1)-Ceramide + CMP-N-Acetyl-Neuraminate ⇌ CMP + Acetylneuraminyl-23-Beta-D-Galactosyl-Et in the  Mesophyll cytosol. CMP-N-acetylneuraminate neolactotetraosylceramide alpha-2,3-sialyltransferase, encoded by LOC107546775 or LOC100285513 or LOC107546775 or LOC732744 or LOC107546775 or LOC732745 or LOC107546775 or LOC103646246 or LOC107546775 or LOC100382551 or LOC100285513 or LOC732744 or LOC100285513 or LOC732745 or LOC100285513 or LOC103646246 or LOC100285513 or LOC100382551 or LOC732744 or LOC732745 or LOC732744 or LOC103646246 or LOC732744 or LOC100382551 or LOC732745 or LOC103646246 or LOC732745 or LOC100382551 or LOC103646246 or LOC100382551.
- 4Alpha-Methylcholesta-8-En-3Beta-Ol → Methostenol in the  Bundle sheath cytosol. 4alpha-Methylcholesta-8-en-3beta-ol delta7-delta8-isomerase, encoded by LOC732747.
- 4Alpha-Methylcholesta-8-En-3Beta-Ol → Methostenol in the  Mesophyll cytosol. 4alpha-Methylcholesta-8-en-3beta-ol delta7-delta8-isomerase, encoded by LOC732747.
- 2-Oxobutanoate + 2-(Alpha-Hydroxyethyl)Thiamine Diphosphate → 2-Aceto-2-Hydroxy-Butyrate + Thiamin Diphosphate in the  Bundle sheath plastid. (S)-2-Aceto-2-hydroxybutanoate pyruvate-lyase (carboxylating), encoded by LOC100274341.
- H+ + NADPH + 2-Aceto-2-Hydroxy-Butyrate → NADP + (R)-2,3-Dihydroxy-3-Methylpentanoate in the  Bundle sheath plastid. MR00104[p], encoded by LOC100280735 or LOC109939168 or LOC100280735 or LOC100193695 or LOC109939168 or LOC100193695.
- 2-Oxobutanoate + 2-(Alpha-Hydroxyethyl)Thiamine Diphosphate → 2-Aceto-2-Hydroxy-Butyrate + Thiamin Diphosphate in the  Mesophyll plastid. (S)-2-Aceto-2-hydroxybutanoate pyruvate-lyase (carboxylating), encoded by LOC100274341.
- H+ + NADPH + 2-Aceto-2-Hydroxy-Butyrate → NADP + (R)-2,3-Dihydroxy-3-Methylpentanoate in the  Mesophyll plastid. MR00104[q], encoded by LOC100280735 or LOC109939168 or LOC100280735 or LOC100193695 or LOC109939168 or LOC100193695.
- NAD + 11Beta-Hydroxyandrost-4-Ene-3,17-Dione → H+ + NADH + Adrenosterone in the  Bundle sheath cytosol. 11beta-Hydroxyandrost-4-ene-3,17-dione:NADP+ 11-oxidoreductase, encoded by LOC100216664.
- NAD + 11Beta-Hydroxyandrost-4-Ene-3,17-Dione → H+ + NADH + Adrenosterone in the  Mesophyll cytosol. 11beta-Hydroxyandrost-4-ene-3,17-dione:NADP+ 11-oxidoreductase, encoded by LOC100216664.
- H2O + ATP + L-Selenomethionine → Orthophosphate + Diphosphate + Se-Adenosylselenomethionine in the  Bundle sheath cytosol. ATP L-selenomethione S-adenosyltransferase, encoded by LOC100279822 or LOC100191838.
- H2O + ATP + L-Selenomethionine → Orthophosphate + Diphosphate + Se-Adenosylselenomethionine in the  Bundle sheath plastid. ATP L-selenomethione S-adenosyltransferase, encoded by LOC100279822 or LOC100191838.
- H2O + ATP + L-Selenomethionine → Orthophosphate + Diphosphate + Se-Adenosylselenomethionine in the  Mesophyll cytosol. ATP L-selenomethione S-adenosyltransferase, encoded by LOC100279822 or LOC100191838.
- H2O + ATP + L-Selenomethionine → Orthophosphate + Diphosphate + Se-Adenosylselenomethionine in the  Mesophyll plastid. ATP L-selenomethione S-adenosyltransferase, encoded by LOC100279822 or LOC100191838.
- NAD + 3Alpha,7Alpha,26-Trihydroxy-5Beta-Cholestane → H+ + NADH + 3Alpha,7Alpha-Dihydroxy-5Beta-Cholestan-26-Al in the  Bundle sheath cytosol. rxn03282, encoded by LOC100193894 or GRMZM2G379044.
- H2O + NAD + 3Alpha,7Alpha-Dihydroxy-5Beta-Cholestan-26-Al → H+ + NADH + 3Alpha,7Alpha-Dihydroxy-5Beta-Cholestanate in the  Bundle sheath cytosol. 3alpha,7alpha-Dihydroxy-5beta-cholestan-26-al NAD+ oxidoreductase, encoded by LOC100282748.
- NAD + 3Alpha,7Alpha,26-Trihydroxy-5Beta-Cholestane → H+ + NADH + 3Alpha,7Alpha-Dihydroxy-5Beta-Cholestan-26-Al in the  Mesophyll cytosol. rxn03282, encoded by LOC100193894 or GRMZM2G379044.
- H2O + NAD + 3Alpha,7Alpha-Dihydroxy-5Beta-Cholestan-26-Al → H+ + NADH + 3Alpha,7Alpha-Dihydroxy-5Beta-Cholestanate in the  Mesophyll cytosol. 3alpha,7alpha-Dihydroxy-5beta-cholestan-26-al NAD+ oxidoreductase, encoded by LOC100282748.
- CO2 + 5,6-Dihydroxyindole → 2-Carboxy-2,3-Dihydro-5,6-Dihydroxyindole in the  Bundle sheath cytosol. rxn03338, encoded by GRMZM2G042269.
- CO2 + 5,6-Dihydroxyindole → 2-Carboxy-2,3-Dihydro-5,6-Dihydroxyindole in the  Mesophyll cytosol. rxn03338, encoded by GRMZM2G042269.
- ATP + Adenylylselenate → ADP + 3'-Phosphoadenylylselenate in the  Bundle sheath cytosol. ATP adenylylsulfate 3'-phosphotransferase, encoded by GRMZM2G178628.
- ATP + Adenylylselenate → ADP + 3'-Phosphoadenylylselenate in the  Bundle sheath plastid. ATP adenylylsulfate 3'-phosphotransferase, encoded by GRMZM2G178628.
- ATP + Adenylylselenate → ADP + 3'-Phosphoadenylylselenate in the  Mesophyll cytosol. ATP adenylylsulfate 3'-phosphotransferase, encoded by GRMZM2G178628.
- ATP + Adenylylselenate → ADP + 3'-Phosphoadenylylselenate in the  Mesophyll plastid. ATP adenylylsulfate 3'-phosphotransferase, encoded by GRMZM2G178628.
- (5-L-Glutamyl)-Peptide + Se-Methyl-L-Selenocysteine → Gamma-Glutamyl-Se-Methylselenocysteine + Peptide in the  Bundle sheath cytosol. (5-L-glutamyl)-peptide Se-Methylselenocysteine 5-glutamyltransferase, encoded by LOC103634830.
- (5-L-Glutamyl)-Peptide + Se-Methyl-L-Selenocysteine → Peptide + Gamma-Glutamyl-Se-Methylselenocysteine in the  Bundle sheath plastid. (5-L-glutamyl)-peptide Se-Methylselenocysteine 5-glutamyltransferase, encoded by LOC103634830.
- (5-L-Glutamyl)-Peptide + Se-Methyl-L-Selenocysteine → Gamma-Glutamyl-Se-Methylselenocysteine + Peptide in the  Mesophyll cytosol. (5-L-glutamyl)-peptide Se-Methylselenocysteine 5-glutamyltransferase, encoded by LOC103634830.
- (5-L-Glutamyl)-Peptide + Se-Methyl-L-Selenocysteine → Peptide + Gamma-Glutamyl-Se-Methylselenocysteine in the  Mesophyll plastid. (5-L-glutamyl)-peptide Se-Methylselenocysteine 5-glutamyltransferase, encoded by LOC103634830.
- H2O + Se-Adenosyl-L-Selenohomocysteine → Adenosine + Selenohomocysteine in the  Bundle sheath cytosol. Se-Adenosylselenohomocysteine hydrolase, encoded by LOC100282150.
- H2O + Se-Adenosyl-L-Selenohomocysteine → Adenosine + Selenohomocysteine in the  Bundle sheath plastid. Se-Adenosylselenohomocysteine hydrolase, encoded by LOC100282150.
- H2O + Se-Adenosyl-L-Selenohomocysteine → Adenosine + Selenohomocysteine in the  Mesophyll cytosol. Se-Adenosylselenohomocysteine hydrolase, encoded by LOC100282150.
- H2O + Se-Adenosyl-L-Selenohomocysteine → Adenosine + Selenohomocysteine in the  Mesophyll plastid. Se-Adenosylselenohomocysteine hydrolase, encoded by LOC100282150.
- L-Serine + Selenohomocysteine ⇌ H2O + L-Selenocystathionine in the  Mesophyll plastid. L-Serine hydro-lyase (adding homocysteine), encoded by LOC100280321.
- Anthocyanidin-3,5-Diglucoside + Hydroxycinnamoyl-CoA ⇌ CoA + Anthocyanidin 3-Glucoside-5-Hydroxycinnamoylglucoside in the  Bundle sheath cytosol. Hydroxycinnamoyl-CoA anthocyanidin 3,5-diglucoside 5-O-glucoside-6'''-O-hydroxycinnamoyltransferase, encoded by LOC100272672 or LOC100281179 or LOC100272672 or LOC100272672 or LOC100272672 or LOC100281333 or LOC100281179 or LOC100272672 or LOC100281179 or LOC100281333 or LOC100272672 or LOC100281333.